One subsystem of Xanthomonas_axonopodis_pv__manihotis_str__CIO151_SEED_model (davidoctaviobotero/Xpm_metabolic_model), a genome-scale metabolic model of Xanthomonas axonopodis: 4 reactions and 4 genes.
The model file names no subsystems; reactions are grouped by the subsystem or pathway that their identifiers have in BiGG, VMH, KEGG or MetaCyc, so a group may be only a fragment of its pathway.

1. ATP:4-amino-2-methyl-5-phosphomethylpyrimidine phosphotransferase, EC 2.7.4.7
   ATP + H+ + 4-Amino-5-phosphomethyl-2-methylpyrimidine <-> ADP + 4-Amino-2-methyl-5-diphosphomethylpyrimidine  (cytosol_0)
   Genes: fig|1185660.4.peg.1793

2. 2 methyl 4 amino 5 hydroxymethylpyrimidine diphosphate 4 methyl 5 2 phosphoethyl thiazole 2 methyl 4 aminopyridine 5 methenyltransferase, EC 2.5.1.3
   4-Methyl-5--2-phosphoethyl-thiazole + 4-Amino-2-methyl-5-diphosphomethylpyrimidine <-> PPi + Thiamine phosphate  (cytosol_0)
   Genes: fig|1185660.4.peg.3245

3. ATP:thiamin-phosphate phosphotransferase, EC 2.7.4.16
   ATP + H+ + Thiamine phosphate <-> ADP + TPP  (cytosol_0)
   Genes: fig|1185660.4.peg.781

4. 1-Deoxy-D-xylulose-5-phosphate pyruvate-lyase (carboxylating), EC 2.2.1.7
   Pyruvate + H+ + Glyceraldehyde3-phosphate -> CO2 + 1-deoxy-D-xylulose5-phosphate  (cytosol_0)
   Genes: fig|1185660.4.peg.2487

Genes: fig|1185660.4.peg.3245, fig|1185660.4.peg.1793, fig|1185660.4.peg.2487, fig|1185660.4.peg.781

Subsystem: Thiamine metabolism